AGORA2 Escherichia coli NA114: Glyoxylate and dicarboxylate metabolism
Organism: Escherichia coli NA114
22 reactions and 45 genes.

1. 2-Hydroxy-3-oxoadipate glyoxylate-lyase (carboxylating) (2H3OGL)
   2-Hydroxy-3-oxoadipate + CO2 <-> 2-Oxoglutarate + glyoxylate + H+  (cytosol)
   Genes: ECNA114_RS13780 or WP_001296255.1

2. glyoxalate carboligase (GLXCL), EC 4.1.1.47
   2 glyoxylate + H+ -> 2-Hydroxy-3-oxopropanoate + CO2  (cytosol)
   Genes: WP_001295838.1 or ECNA114_RS02025
   MetaNetX MNXR2736

3. hydroxypyruvate isomerase (HPYRI), EC 5.3.1.22
   3-hydroxypyruvate <-> 2-Hydroxy-3-oxopropanoate  (cytosol)
   Genes: WP_000943566.1 or ECNA114_RS02020 or ECNA114_RS12745
   MetaNetX MNXR3014

4. tartronate semialdehyde reductase irreversible (TRSAR)
   2-Hydroxy-3-oxopropanoate + H+ + NADH -> D-glycerate + NAD+  (cytosol)
   Genes: (WP_000765828.1 or WP_001350452.1 or ECNA114_RS19750 or ECNA114_RS02015) or (WP_000765828.1 or WP_001350452.1 or ECNA114_RS02015 or ECNA114_RS19750)

5. Glycerate Kinase (GLYCK2), EC 2.7.1.165, 2.7.1.31
   ATP + D-glycerate -> D-Glycerate 2-phosphate + ADP + H+  (cytosol)
   Genes: ECNA114_RS04205 or ECNA114_RS11365 or WP_001296097.1
   KEGG R08572; MetaNetX MNXR100329

6. tartronate semialdehyde reductase, NADP (TRSARry), EC 1.1.1.60
   2-Hydroxy-3-oxopropanoate + H+ + NADPH <-> D-glycerate + NADP+  (cytosol)
   Genes: (WP_001350452.1 or WP_000765828.1 or ECNA114_RS02015 or ECNA114_RS19750) or (ECNA114_RS19750 or ECNA114_RS02015 or WP_001350452.1 or WP_000765828.1)
   MetaNetX MNXR6034

7. Glyoxylate Oxidase (GLXO1)
   glyoxylate + H2O + NAD+ -> 2 H+ + NADH + oxalate(2-)  (cytosol)
   Genes: WP_000115931.1 or WP_000153502.1 or WP_001075703.1 or WP_001296522.1
   MetaNetX MNXR100304

8. Glyoxylate:NADP+ oxidoreductase (CoA-oxalylating) (GLXOR)
   CoA + glyoxylate + NADP+ <-> NADPH + oxalyl-CoA  (cytosol)
   Genes: WP_071550312.1

9. Glyoxylate synthase, reversible (GLXS), EC 2.3.3.9
   CoA + H+ + L-malate <-> Acetyl-CoA + glyoxylate + H2O  (cytosol)
   Genes: 1033813.3.3075_45.peg or 1033813.3.4202_44.peg
   MetaNetX MNXR3388

10. Formate Dehydrogenase (FDH), EC 1.2.1.2
   Formate + NAD+ -> CO2 + NADH  (cytosol)
   Genes: ECNA114_RS23605 or (ECNA114_RS23615 or ECNA114_RS23620) or ECNA114_RS23610 or ECNA114_RS03705 or (ECNA114_RS24445 or ECNA114_RS24450) or ECNA114_RS24435 or ECNA114_RS24440 or ECNA114_RS24460
   Rhea 15988; KEGG R00519; MetaNetX MNXR99475

11. Formamide hydro-lyase (FORAHL)
   Formamide <-> hydrogen cyanide + H2O  (cytosol)
   Genes: ECNA114_RS01015 or WP_012896752.1

12. Glycolaldehyde dehydrogenase (GCALDDr), EC 1.2.1.21
   glycolaldehyde + H2O + NAD+ <-> glycolate + 2 H+ + NADH  (cytosol)
   Genes: ECNA114_RS23875
   MetaNetX MNXR2565

13. Glycolate oxidase (GLYCTO1), EC 1.1.3.15
   glycolate + O2 -> glyoxylate + Hydrogen peroxide  (cytosol)
   Genes: WP_000026117.1 or (unknown gene and ECNA114_RS19650)
   Rhea 25314; KEGG R00475; MetaNetX MNXR100338

14. Glycolate oxidase (GLYCTO2), EC 1.1.3.15
   glycolate + Ubiquinone-8 -> glyoxylate + Ubiquinol-8  (cytosol)
   Genes: ECNA114_RS19650 and ECNA114_RS19660 and ECNA114_RS19655
   MetaNetX MNXR55600

15. Glycolate oxidase (GLYCTO3), EC 1.1.3.15
   glycolate + Menaquinone 8 -> glyoxylate + Menaquinol 8  (cytosol)
   Genes: ECNA114_RS19655 and ECNA114_RS19650 and ECNA114_RS19660
   MetaNetX MNXR69173

16. Glycolate oxidase (GLYCTO4), EC 1.1.3.15
   2-Demethylmenaquinone 8 + glycolate -> 2-Demethylmenaquinol 8 + glyoxylate  (cytosol)
   Genes: ECNA114_RS19655 and ECNA114_RS19660 and ECNA114_RS19650
   MetaNetX MNXR69174

17. lacaldehyde reductase (S-propane-1,2-diol forming) (LCARS), EC 1.1.1.77
   H+ + (S)-lactaldehyde + NADH <-> (S)-propane-1,2-diol + NAD+  (cytosol)
   Genes: (ECNA114_RS13050 or WP_001531913.1) or (ECNA114_RS13050 or WP_001531913.1)
   Rhea 15936; KEGG R02258; MetaNetX MNXR95714

18. Phosphoglycolate Phosphatase (PGLYCP), EC 3.1.3.18
   2-phosphonatoglycolate(3-) + H2O -> glycolate + phosphate  (cytosol)
   Genes: WP_001031711.1 or ECNA114_RS15020
   MetaNetX MNXR4193

19. (R,R)-tartrate carboxy-lyase (D-glycerate-forming), irreversible (TARCGLYLi)
   H+ + L-tartrate -> CO2 + D-glycerate  (cytosol)
   Genes: ECNA114_RS05075 and ECNA114_RS05075

20. L(+)-tartrate dehydratase (TARTD), EC 4.2.1.32
   L-tartrate -> H2O + Oxaloacetate  (cytosol)
   Genes: ECNA114_RS19115 or ECNA114_RS19120
   MetaNetX MNXR8544

21. tartrate dehydrogenase (TARTRDH), EC 1.1.1.93
   NAD+ + L-tartrate <-> H+ + NADH + Oxaloglycolate  (cytosol)
   Genes: (ECNA114_RS05075 and ECNA114_RS05075) or ECNA114_RS05075
   MetaNetX MNXR93883

22. meso-Tartaric acid:NAD+ oxidoreductase (TARTRDH2), EC 1.1.1.93
   NAD+ + meso-Tartrate <-> H+ + NADH + Oxaloglycolate  (cytosol)
   Genes: (ECNA114_RS05075 and ECNA114_RS05075) or ECNA114_RS05075
   MetaNetX MNXR7120

Genes: ECNA114_RS13780, WP_001296255.1, ECNA114_RS23605, ECNA114_RS23615, ECNA114_RS23620, ECNA114_RS23610, ECNA114_RS03705, ECNA114_RS24445, ECNA114_RS24450, ECNA114_RS24435, ECNA114_RS24440, ECNA114_RS24460, ECNA114_RS01015, WP_012896752.1, ECNA114_RS23875, WP_001295838.1, ECNA114_RS02025, WP_000115931.1, WP_000153502.1, WP_001075703.1, WP_001296522.1, WP_071550312.1, 1033813.3.3075_45.peg, 1033813.3.4202_44.peg, ECNA114_RS04205, ECNA114_RS11365, WP_001296097.1, WP_000026117.1, ECNA114_RS19650, ECNA114_RS19660, ECNA114_RS19655, WP_000943566.1, ECNA114_RS02020, ECNA114_RS12745, ECNA114_RS13050, WP_001531913.1, WP_001031711.1, ECNA114_RS15020, ECNA114_RS05075, ECNA114_RS19115, ECNA114_RS19120, WP_000765828.1, WP_001350452.1, ECNA114_RS19750, ECNA114_RS02015